NP_bin_27_pep (JianfengLiu1/Biohydrogen_GEMs_iMeta): Alternate Carbon Metabolism
Organism: an organism or community that the file does not name
26 reactions and 12 genes.
The model file names no subsystems; reactions are grouped by the subsystem or pathway that their identifiers have in BiGG, VMH, KEGG or MetaCyc, so a group may be only a fragment of its pathway.

- 3-Hydroxypropanal + H+ + NADPH <-> 1,3-Propanediol + NADP+ in the cytosol. 1,3-propanediol dehydrogenase, no gene assigned.
- Adenosine + H2O -> Adenine + D-Ribose in the cytosol. Adenosine hydrolase (EC 3.2.2.1, 3.2.2.7, 3.2.2.8), no gene assigned.
- ATP + D-Ribose -> ADP + H+ + Alpha-D-Ribose 5-phosphate in the cytosol. Ribokinase (EC 2.7.1.15), encoded by NP_bin_27_GM000408.
- Methanol + NAD+ <-> Formaldehyde + H+ + NADH in the cytosol. Alcohol dehydrogenase (methanol) (EC 1.1.1.244), encoded by NP_bin_27_GM001175 or NP_bin_27_GM001722.
- D-Glyceraldehyde + H+ + NADH <-> Glycerol + NAD+ in the cytosol. Alcohol dehydrogenase (glycerol) (EC 1.1.1.21, 1.1.1.72), encoded by NP_bin_27_GM001175.
- Butanol + NAD+ <-> Butanal + H+ + NADH in the cytosol. Alcohol dehydrogenase (butanol) (EC 1.1.1.-), encoded by NP_bin_27_GM001175.
- ATP + D-Fructose 1-phosphate -> ADP + D-Fructose 1,6-bisphosphate + H+ in the cytosol. Fructose-1-phosphate kinase (EC 2.7.1.56), no gene assigned.
- ATP + D-Galactose <-> ADP + Alpha-D-Galactose 1-phosphate + H+ in the cytosol. Galactokinase (EC 2.7.1.6), no gene assigned.
- ATP + D-Tagatose 6-phosphate -> ADP + H+ + D-Tagatose 1,6-biphosphate in the cytosol. Phosphofructokinase (EC 2.7.1.11, 2.7.1.144, 2.7.1.56), encoded by NP_bin_27_GM000448.
- D-Tagatose 1,6-biphosphate <-> Dihydroxyacetone phosphate + Glyceraldehyde 3-phosphate in the cytosol. Tagatose-bisphosphate aldolase (EC 4.1.2.40), no gene assigned.
- D-Mannose 1-phosphate <-> D-Mannose 6-phosphate in the cytosol. Phosphomannomutase (EC 5.4.2.8), encoded by NP_bin_27_GM000859.
- 2-Oxoglutarate + O2 + Taurine -> Aminoacetaldehyde + CO2 + H+ + Sulfite + Succinate in the cytosol. Taurine dioxygenase (EC 1.14.11.17), no gene assigned.
- 3-Methylbutanoic acid + Succinyl-CoA <-> Isovaleryl-CoA + Succinate in the cytosol. 3-oxoacid CoA-transferase (Succinyl-CoA: 3-methylbutanoate), no gene assigned.
- Propanoyl-CoA + Succinate -> Propionate (n-C3:0) + Succinyl-CoA in the cytosol. Propanoyl-CoA: succinate CoA-transferase (EC 2.8.3.1), no gene assigned.
- UDPglucose <-> UDPgalactose in the cytosol. UDPglucose 4-epimerase (EC 5.1.3.2), encoded by NP_bin_27_GM000673 or NP_bin_27_GM000798 or NP_bin_27_GM001671 or NP_bin_27_GM001806 or NP_bin_27_GM001821.
- Acetaldehyde + Ferredoxin (oxidized form 4:2) + H2O -> Acetate + Ferredoxin (reduced form 4:2) + 3 H+ in the cytosol. Acetaldehyde:ferredoxin oxidoreductase, no gene assigned.
- Maltose + Maltotriose -> D-Glucose + Maltotetraose in the cytosol. Amylomaltase (maltotriose) (EC 2.4.1.25), encoded by NP_bin_27_GM001323.
- Maltose + Maltotetraose -> D-Glucose + Maltopentaose in the cytosol. Amylomaltase (maltotetraose) (EC 2.4.1.25), encoded by NP_bin_27_GM001323.
- Maltose + Maltopentaose -> D-Glucose + Maltohexaose in the cytosol. Amylomaltase (maltopentaose) (EC 2.4.1.25), encoded by NP_bin_27_GM001323.
- Maltose + Maltohexaose -> D-Glucose + Maltoheptaose in the cytosol. Amylomaltase (maltohexaose) (EC 2.4.1.25), encoded by NP_bin_27_GM001323.
- Maltoheptaose + Phosphate <-> D-Glucose 1-phosphate + Maltohexaose in the cytosol. Maltodextrin phosphorylase (maltoheptaose) (EC 2.4.1.1), no gene assigned.
- H2O + Maltohexaose -> D-Glucose + Maltopentaose in the cytosol. Maltodextrin glucosidase (maltohexaose) (EC 3.2.1.20), no gene assigned.
- H2O + Maltopentaose -> D-Glucose + Maltotetraose in the cytosol. Maltodextrin glucosidase (maltopentaose) (EC 3.2.1.20, 3.2.1.74), no gene assigned.
- H2O + Maltotetraose -> D-Glucose + Maltotriose in the cytosol. Maltodextrin glucosidase (maltotetraose), no gene assigned.
- ATP + CoA + Phenylacetic acid -> AMP + Phenylacetyl-CoA + Diphosphate in the cytosol. Phenylacetate-CoA ligase (EC 6.2.1.30), encoded by NP_bin_27_GM000690.
- H2O + Phenylacetyl-CoA -> CoA + H+ + Phenylacetic acid in the cytosol. Phenylacetyl-CoA thioesterase, no gene assigned.